Phenylalanine metabolism in Bacillus amyloliquefaciens subsp. plantarum CAU B946
Subsystem of Path2Models BMID000000140724, a genome-scale metabolic model of Bacillus amyloliquefaciens subsp. plantarum CAU B946. It holds 8 reactions and 7 genes.
The model assigns no subsystems; reactions are grouped by the KEGG pathway of their KEGG reaction, so a group may be only a fragment of its pathway. Arrows are two-way because the pipeline did not curate directions.

reaction | equation | compartment | EC | gene rule | PMID
L-Phenylalanine:2-oxoglutarate aminotransferase | 2-oxoglutarate + L-phenylalanine <=> keto-phenylpyruvate + L-glutamate | intracellular | 2.6.1.1, 2.6.1.24, 2.6.1.42, 2.6.1.5, 2.6.1.57, 2.6.1.58, 2.6.1.60, 2.6.1.7, 2.6.1.9 | BACAU_2086 or BACAU_0940 or BACAU_2060 | -
D-Phenylalanine:2-oxoglutarate aminotransferase | 2-oxoglutarate + D-phenylalanine zwitterion <=> keto-phenylpyruvate + D-glutamate | intracellular | 2.6.1.21 | BACAU_0949 | -
D-phenylalanine:acceptor oxidoreductase (deaminating) | H2O + D-phenylalanine zwitterion + an oxidized electron acceptor <=> NH4(+) + keto-phenylpyruvate + AH2 | intracellular | 1.4.99.1 | BACAU_2997 | -
L-phenylalanine:NAD+ oxidoreductase (deaminating) | H2O + NAD(+) + L-phenylalanine <=> H(+) + NADH(2-) + NH4(+) + keto-phenylpyruvate | intracellular | 1.4.1.20, 1.4.1.9 | BACAU_0940 or BACAU_2060 or BACAU_2086 | -
(S)-3-hydroxyacyl-CoA:NAD+ oxidoreductase | H(+) + NADH(2-) + 3-oxoadipyl-CoA(5-) <=> 3-hydroxyadipyl-CoA + NAD(+) | intracellular | 1.1.1.157, 1.1.1.35 | BACAU_2257 | -
L-Phenylalanine:oxygen oxidoreductase (deaminating) | H2O + dioxygen + L-phenylalanine <=> NH4(+) + keto-phenylpyruvate + hydrogen peroxide | intracellular | 1.4.3.2 | BACAU_0940 or BACAU_2060 or BACAU_2086 | -
L-phenylalanine:pyruvate aminotransferase | pyruvate + L-phenylalanine <=> keto-phenylpyruvate + L-alanine zwitterion | intracellular | 2.6.1.58 | BACAU_0940 or BACAU_2060 or BACAU_2086 | -
N-Benzoylglycine amidohydrolase | benzoate + glycine <=> N-benzoylglycine + H2O | intracellular | 3.5.1.32 | BACAU_0478 | -